One subsystem of AGORA2 Staphylococcus aureus M0104, a genome-scale metabolic model of Staphylococcus aureus M0104, version 2.01: 18 reactions and 3 genes.

1. Hydrolysis of L-alanyl-L-aspartate, EC 3.4.11.23
   L-alanyl-L-aspartate + H2O <=> L-alanine + L-aspartate  (cytosol)
   Genes: B952_RS17325 or B952_RS12070 or B952_RS15440
   MetaNetX MNXR63966

2. Hydrolysis of L-alanyl-L-glutamine, EC 3.4.11.23
   L-alanyl-L-glutamine + H2O <=> L-alanine + L-glutamine  (cytosol)
   Genes: B952_RS17325 or B952_RS12070 or B952_RS15440
   MetaNetX MNXR63967

3. Hydrolysis of L-alanyl-L-glutamate, EC 3.4.11.23
   L-alanyl-L-glutamate + H2O <=> L-alanine + L-glutamate  (cytosol)
   Genes: B952_RS17325 or B952_RS12070 or B952_RS15440
   MetaNetX MNXR46338

4. Hydrolysis of L-alanylglycine, EC 3.4.11.23
   L-alanylglycine + H2O <=> L-alanine + Glycine  (cytosol)
   Genes: B952_RS17325 or B952_RS12070 or B952_RS15440
   MetaNetX MNXR63968

5. Hydrolysis of L-alanyl-L-histidine, EC 3.4.11.23
   L-alanyl-L-histidine + H2O <=> L-alanine + L-histidine  (cytosol)
   Genes: B952_RS17325 or B952_RS12070 or B952_RS15440
   MetaNetX MNXR63969

6. Hydrolysis of L-alanyl-L-leucine, EC 3.4.11.23
   L-alanyl-L-leucine + H2O <=> L-alanine + L-leucine  (cytosol)
   Genes: B952_RS17325 or B952_RS12070 or B952_RS15440
   MetaNetX MNXR14387

7. Hydrolysis of L-alanyl-L-threonine, EC 3.4.11.23
   L-alanyl-L-threonine + H2O <=> L-alanine + L-threonine  (cytosol)
   Genes: B952_RS17325 or B952_RS12070 or B952_RS15440
   MetaNetX MNXR80879

8. Hydrolysis of L-methionyl-L-alanine, EC 3.4.11.23
   H2O + L-methionyl-L-alanine <=> L-alanine + L-methionine  (cytosol)
   Genes: B952_RS17325 or B952_RS12070 or B952_RS15440
   MetaNetX MNXR80876

9. Hydrolysis of Glycyl-L-methionine, EC 3.4.11.23
   Glycyl-L-methionine + H2O <=> Glycine + L-methionine  (cytosol)
   Genes: B952_RS17325 or B952_RS12070 or B952_RS15440
   MetaNetX MNXR63965

10. Hydrolysis of Glycyl-L-asparagine, EC 3.4.11.23
   Glycyl-L-asparagine + H2O <=> L-asparagine + Glycine  (cytosol)
   Genes: B952_RS17325 or B952_RS12070 or B952_RS15440
   MetaNetX MNXR63971

11. Hydrolysis of Glycyl-L-aspartate, EC 3.4.11.23
   Glycyl-L-aspartate + H2O <=> L-aspartate + Glycine  (cytosol)
   Genes: B952_RS17325 or B952_RS12070 or B952_RS15440
   MetaNetX MNXR63975

12. Hydrolysis of Glycyl-L-glutamine, EC 3.4.11.23
   Glycyl-L-glutamine + H2O <=> L-glutamine + Glycine  (cytosol)
   Genes: B952_RS17325 or B952_RS12070 or B952_RS15440
   MetaNetX MNXR63972

13. Hydrolysis of Glycyl-L-glutamate, EC 3.4.11.23
   Glycyl-L-glutamate + H2O <=> L-glutamate + Glycine  (cytosol)
   Genes: B952_RS17325 or B952_RS12070 or B952_RS15440
   MetaNetX MNXR63973

14. Hydrolysis of Glycylleucine, EC 3.4.11.2
   Glycylleucine + H2O <=> Glycine + L-leucine  (cytosol)
   Genes: B952_RS17325 or B952_RS12070 or B952_RS15440
   MetaNetX MNXR100349

15. Hydrolysis of Glycylphenylalanine, EC 3.4.11.2
   Glycylphenylalanine + H2O <=> Glycine + L-phenylalanine  (cytosol)
   Genes: B952_RS17325 or B952_RS12070 or B952_RS15440
   MetaNetX MNXR100357

16. Hydrolysis of Prolylglycine, EC 3.4.13.18
   Glycylproline + H2O <=> Glycine + L-proline  (cytosol)
   Genes: B952_RS17325 or B952_RS12070 or B952_RS15440
   MetaNetX MNXR100360

17. Hydrolysis of Glycyl-L-tyrosine, EC 3.4.11.23
   Glycyl-L-tyrosine + H2O <=> Glycine + L-tyrosine  (cytosol)
   Genes: B952_RS17325 or B952_RS12070 or B952_RS15440
   MetaNetX MNXR29607

18. Gly-Cys aminopeptidase
   Gly-Cys + H2O => L-cysteine + Glycine  (cytosol)
   Genes: B952_RS17325 or B952_RS12070 or B952_RS15440
   MetaNetX MNXR29604

Subsystem: Peptide metabolism